KBase model GCF_000023065.1: Lysine biosynthesis
Organism: Tolumonas auensis DSM 9187
10 reactions and 7 genes.
The model file names no subsystems; reactions are grouped by the subsystem or pathway that their identifiers have in BiGG, VMH, KEGG or MetaCyc, so a group may be only a fragment of its pathway.

reaction | equation | compartment | EC | gene rule | PMID
rxn03012_c0: rxn03012 | L-2-Amino-6-oxopimelate -> H2O + H+ + tetrahydrodipicolinate | cytosol | 3.5.99.- | - | -
rxn03031_c0: Succinyl-CoA:2,3,4,5-tetrahydropyridine-2,6-dicarboxylate N-succinyltransferase | H2O + Succinyl-CoA + tetrahydrodipicolinate <-> CoA + N-Succinyl-L-2-amino-6-oxopimelate | cytosol | 2.3.1.117 | TOLA_RS10750 | -
rxn03087_c0: N-Succinyl-L-2,6-diaminoheptanedioate:2-oxoglutarate amino-transferase | 2-Oxoglutarate + N-Succinyl-L-2,6-diaminopimelate <-> L-Glutamate + N-Succinyl-L-2-amino-6-oxopimelate | cytosol | 2.6.1.17 | TOLA_RS14070 | -
rxn00202_c0: acetyl-CoA:2-oxoglutarate C-acetyltransferase (thioester-hydrolysing, carboxymethyl forming) | H2O + Acetyl-CoA + 2-Oxoglutarate -> CoA + H+ + Homocitrate | cytosol | 2.3.3.14, 4.1.3.21 | TOLA_RS11915 | -
rxn01973_c0: N-Succinyl-LL-2,6-diaminoheptanedioate amidohydrolase | H2O + N-Succinyl-L-2,6-diaminopimelate <-> Succinate + LL-2,6-Diaminopimelate | cytosol | 3.5.1.18 | TOLA_RS05800 | -
rxn01974_c0: LL-2,6-Diaminoheptanedioate 2-epimerase | LL-2,6-Diaminopimelate <-> meso-2,6-Diaminopimelate | cytosol | 5.1.1.7 | TOLA_RS16015 | -
rxn02011_c0: UDP-N-acetylmuramoyl-L-alanyl-D-glutamate:(L)-meso-2,6-diaminoheptanedioate gamma-ligase (ADP-forming) | ATP + meso-2,6-Diaminopimelate + UDP-N-acetylmuramoyl-L-alanyl-D-glutamate -> ADP + Phosphate + H+ + UDP-N-acetylmuramoyl-L-alanyl-D-gamma-glutamyl-meso-2-6-diaminopimelate | cytosol | 6.3.2.13 | TOLA_RS02695 | -
rxn03164_c0: UDP-N-acetylmuramoyl-L-alanyl-D-glutamyl-meso-2,6-diaminoheptanedioate:D-alanyl-D-alanine ligase(ADP-forming) | ATP + Ala-Ala + UDP-N-acetylmuramoyl-L-alanyl-D-gamma-glutamyl-meso-2-6-diaminopimelate -> ADP + Phosphate + H+ + UDP-N-acetylmuramoyl-L-alanyl-D-glutamyl-6-carboxy-L-lysyl-D-alanyl- D-alanine | cytosol | 6.3.2.10, 6.3.2.15 | - | -
rxn00313_c0: meso-2,6-diaminoheptanedioate carboxy-lyase (L-lysine-forming) | H+ + meso-2,6-Diaminopimelate -> CO2 + L-Lysine | cytosol | 4.1.1.20 | TOLA_RS16020 | -
rxn02929_c0: 2,3,4,5-Tetrahydrodipicolinate:NADP+ oxidoreductase | NADPH + H+ + Dihydrodipicolinate -> NADP + tetrahydrodipicolinate | cytosol | 1.3.1.26 | - | -